AGORA2 Fusobacterium nucleatum subsp vincentii 3 1 27: genome-scale metabolic model of Fusobacterium nucleatum subsp vincentii 3 1 27 (version 2.01)
AGORA2 reconstructs the metabolism of human-associated microbes: drafts from KBase/ModelSEED refined with the DEMETER pipeline (Heinken et al. 2023, PMID 36658342).

The model has 1104 reactions, 1039 metabolites and 457 genes. Metabolites by compartment: cytosol 809, extracellular space 115, periplasm 115.

Subsystems (reactions, genes):
- Transport, periplasmatic: 238, 0
- Exchange/demand reaction: 130, 108
- Glycerophospholipid metabolism: 121, 17
- Fatty acid synthesis: 106, 10
- Nucleotide interconversion: 40, 16
- Vitamin B12 metabolism: 32, 21
- Lipopolysaccharide biosynthesis: 30, 20
- Folate metabolism: 26, 13
- Glycolysis/gluconeogenesis: 22, 20
- Butanoate metabolism: 21, 7
- Cell wall biosynthesis: 21, 19
- Peptide metabolism: 18, 3
- Biotin metabolism: 17, 7
- Pyruvate metabolism: 17, 20
- Lysine metabolism: 15, 6
- Aminosugar metabolism: 14, 16
- Glycine, serine, alanine, and threonine metabolism: 13, 8
- NAD metabolism: 13, 9
- Terpenoid backbone biosynthesis: 13, 9
- Citric acid cycle: 12, 8
- Purine synthesis: 11, 9
- Vitamin B2 metabolism: 10, 6
- Pyrimidine synthesis: 10, 15
- Fatty acid oxidation: 9, 5
- Phenylalanine metabolism: 9, 8
- Arginine and proline metabolism: 8, 12
- CoA synthesis: 8, 6
- Methionine and cysteine metabolism: 8, 9
- Alanine and aspartate metabolism: 8, 11
- Pentose phosphate pathway: 8, 7
- Purine catabolism: 7, 3
- Thiamine metabolism: 7, 10
- Glutamate metabolism: 6, 5
- Starch and sucrose metabolism: 6, 4
- Valine, leucine, and isoleucine metabolism: 5, 8
- Reactions with no subsystem: 5, 1
- Heme synthesis: 5, 5
- Glutathione metabolism: 4, 4
- Nucleotide salvage pathway: 4, 5
- Histidine metabolism: 4, 4
- Galactose metabolism: 4, 5
- Pyrimidine catabolism: 3, 3
- Cholesterol metabolism: 3, 3
- Glyoxylate and dicarboxylate metabolism: 3, 0
- Propanoate metabolism: 3, 3
- Pentose and glucuronate interconversions: 2, 2
- Tryptophan metabolism: 2, 1
- Ubiquinone and other terpenoid-quinone biosynthesis: 2, 1
- Transport, extracellular: 2, 0
- Vitamin B6 metabolism: 2, 2
- Nucleotide sugar metabolism: 2, 1
- Urea cycle: 2, 1
- tRNA Charging: 2, 2
- Benzoate degradation: 1, 1
- Tetrahydrobiopterin metabolism: 1, 1
- Miscellaneous: 1, 0
- Naphthalene degradation: 1, 1
- Unassigned: 1, 1
- Oxidative phosphorylation: 1, 1
- Biosynthesis of siderophore group nonribosomal peptides: 1, 1
- ROS detoxification: 1, 1
- Others: 1, 2
- Sulfur metabolism: 1, 1
- Tyrosine metabolism: 1, 1

Biomass reaction biomass525: 0.0078094 acyl carrier protein + 0.092476 Peptidoglycan polymer (n subunits) + 0.50006 L-alanine + 0.0078094 S-Adenosyl-L-methionine + 0.28827 L-arginine + 0.23468 L-asparagine + 0.23468 L-aspartate + 40.1701 ATP + 0.0078094 calcium(2+) + 0.0078094 Chloride + 0.0078094 Coenzyme A + 0.0078094 Co2+ + 0.025039 core oligosaccharide lipid A + 0.12988 CTP + 0.0078094 Cu2+ + 0.08898 L-cysteine + 0.011747 dATP + 0.011747 dCTP + 0.011747 dGTP + DNA replication + 0.02504 dTDP-L-rhamnose + 0.011747 dTTP + 0.0078094 Flavin adenine dinucleotide oxidized + 0.0078094 Fe2+ + 0.0078094 Fe3+ + 0.25601 L-glutamine + 0.25601 L-glutamate + 0.5958 Glycine + 0.2091 GTP + 34.7965 Water + 0.092623 L-histidine + 0.28255 L-isoleucine + 0.0078094 potassium + 0.02504 KDO(2)-lipid IV(A) with laurate + 0.43866 L-leucine + 0.33355 L-lysine + 0.14934 L-methionine + 0.0078094 magnesium + 0.0078094 Mn2+ + 0.0078094 Nicotinamide adenine dinucleotide + 0.0078094 Nicotinamide adenine dinucleotide phosphate + 0.18056 L-phenylalanine + 0.21543 L-proline + Protein biosynthesis + 0.0078094 Pyridoxal 5-phosphate + 0.0078094 Riboflavin + RNA transcription + 0.2097 L-serine + 0.0078094 sulfate + 0.24665 L-threonine + 0.055157 L-tryptophan + 0.13425 L-tyrosine + 0.092476 Undecaprenyl diphosphate + 0.14027 UTP + 0.4116 L-valine + 0.0078094 Zinc => 0.092476 Peptidoglycan polymer (n-1 subunits) + 40 ADP + 0.0078094 apoprotein + Produced biomass + 40 proton + 39.9922 hydrogenphosphate + 0.6024 Diphosphate